525328.13 (emmamglass/bacterialvaginosis_interactions): Transport
Organism: Lactobacillus iners DSM 13335
63 reactions.
The model file names no subsystems; reactions are grouped by the subsystem or pathway that their identifiers have in BiGG, VMH, KEGG or MetaCyc, so a group may be only a fragment of its pathway.

1. Octanoate transport via diffusion (extracellular to periplasm) (rxn09036_c)
   octanoate [extracellular] <-> octanoate [cytosol]

2. 3Mop Reversible Trasport (rxn11317_c)
   3MOP [extracellular] <-> 3MOP [cytosol]

3. Intracellular_FADH2_transport (rxn32646_c)
   FADH2 [extracellular] <-> FADH2 [cytosol]

4. Dipeptide transport (met-ala) (rxn30281_c)
   L-met-L-ala [extracellular] <-> L-met-L-ala [cytosol]

5. 3-Oxalomalate transport via proton symport (rxn12545_c)
   3-Oxalomalate [extracellular] + 3 H+ [extracellular] <-> 3-Oxalomalate [cytosol] + 3 H+ [cytosol]

6. calcium / sodium antiporter (1:1) (rxn08188_c)
   Na+ [extracellular] + Ca2+ [extracellular] <-> Ca2+ [cytosol] + Na+ [cytosol]

7. Dipeptide transport (gly-asn) (rxn30277_c)
   gly-L-asn [extracellular] <-> gly-L-asn [cytosol]

8. Dipeptide transport (ala-leu) (rxn30267_c)
   L-ala-L-leu [extracellular] <-> L-ala-L-leu [cytosol]

9. UDP-N-acetyl-D-glucosamine transport via diffusion (extracellular to periplasm) (rxn09342_c)
   UDP-N-acetylglucosamine [extracellular] <-> UDP-N-acetylglucosamine [cytosol]

10. Dicarboxylate/tricarboxylate carrier (mal:icit) (rxn34509_c)
   L-Malate [extracellular] + Isocitrate [extracellular] <-> L-Malate [cytosol] + Isocitrate [cytosol]

11. A-Ketoglutarate/Malate Translocator, Extracellular (rxn09699_c)
   2-Oxoglutarate [extracellular] + L-Malate [extracellular] <-> 2-Oxoglutarate [cytosol] + L-Malate [cytosol]

12. Chloride/Proton Antiport (rxn08233_c)
   2 Cl- [extracellular] + H+ [extracellular] <-> H+ [cytosol] + 2 Cl- [cytosol]

13. squalene endoplamic reticular transport (rxn09639_c)
   Supraene [extracellular] <-> Supraene [cytosol]

14. Sulfite Reductase (methylmenaquinone) (rxn13746_c)
   Sulfite [extracellular] + 3 methymenaquinol 7 [extracellular] <-> 3 methylmenaquinone 7 [cytosol] + 3 H2O [cytosol] + H2S [cytosol]

15. Co(III) Reductase: S. oneidensis (rxn13679_c)
   2 Co3+ [extracellular] + methymenaquinol 7 [extracellular] <-> 2 H+ [cytosol] + 2 Co2+ [cytosol] + methylmenaquinone 7 [cytosol]

16. cobalt (Co+2) transport out via proton antiport (periplasm) (rxn08240_c)
   H+ [extracellular] + Co2+ [extracellular] <-> H+ [cytosol] + Co2+ [cytosol]

17. LalaDgluMdapDala (pentapeptide) transport via diffusion (extracellular to periplasm) (rxn08009_c)
   L-alanine-D-glutamate-meso-2,6-diaminoheptanedioate-D-alanine [extracellular] <-> L-alanine-D-glutamate-meso-2,6-diaminoheptanedioate-D-alanine [cytosol]

18. Dipeptide transport (ala-gln) (rxn30269_c)
   L-ala-L-gln [extracellular] <-> L-ala-L-gln [cytosol]

19. glycerophoglycerol transport via diffusion (extracellular to periplasm) (rxn08562_c)
   Glycerophosphoglycerol [extracellular] <-> Glycerophosphoglycerol [cytosol]

20. glycero-3-phosphoethanolamine transport via diffusion (extracellular to periplasm) (rxn08560_c)
   Glycerophosphoethanolamine [extracellular] <-> Glycerophosphoethanolamine [cytosol]

21. dhnpt mitochondrial transport (rxn09769_c)
   Dihydroneopterin [extracellular] <-> Dihydroneopterin [cytosol]

22. Fructoselysine transport via proton symport (periplasm) (rxn08533_c)
   fructoselysine [extracellular] + H+ [extracellular] <-> fructoselysine [cytosol] + H+ [cytosol]

23. dAMP transport via diffusion (extracellular to periplasm) (rxn08303_c)
   dAMP [extracellular] <-> dAMP [cytosol]

24. Dihydropteroate mitochondrial transport via diffusion (rxn09768_c)
   Dihydropteroate [extracellular] <-> Dihydropteroate [cytosol]

25. prephenate transport (rxn34400_c)
   Prephenate [extracellular] <-> Prephenate [cytosol]

26. sphinganine 1-phosphate endoplasmic reticular transport (rxn13396_c)
   Sphinganine 1-phosphate [extracellular] <-> Sphinganine 1-phosphate [cytosol]

27. all-trans-Octaprenyl diphosphate (rxn09732_c)
   Farnesylfarnesylgeraniol [extracellular] <-> Farnesylfarnesylgeraniol [cytosol]

28. Dipeptide transport (ala-his) (rxn30265_c)
   L-ala-L-his [extracellular] <-> L-ala-L-his [cytosol]

29. Transport of dethiobiotin, mitochondrial (rxn13121_c)
   Dethiobiotin [extracellular] <-> Dethiobiotin [cytosol]

30. Sulfate Transport, Nucleus (rxn34545_c)
   Sulfate [extracellular] <-> Sulfate [cytosol]

31. sulfate transport via sodium symport (rxn12811_c)
   Sulfate [extracellular] + 2 Na+ [extracellular] <-> Sulfate [cytosol] + 2 Na+ [cytosol]

32. L-Prolinylglycine transport via diffusion (extracellular to periplasm) (rxn09190_c)
   L-Prolinylglycine [extracellular] <-> L-Prolinylglycine [cytosol]

33. L-cystine transport (rxn30258_c)
   (2R)-2-azaniumyl-4-{[(2R)-2-azaniumyl-2-carboxylatoethyl]sulfanyl}butanoate [extracellular] <-> (2R)-2-azaniumyl-4-{[(2R)-2-azaniumyl-2-carboxylatoethyl]sulfanyl}butanoate [cytosol]

34. L-cystine transport via ABC system (rxn10415_c), EC 3.A.1.3.-
   L-Cystine [extracellular] + H2O [extracellular] + ATP [cytosol] -> ADP [cytosol] + Phosphate [cytosol] + H+ [cytosol] + L-Cystine [cytosol]

35. 3-methyl-2-oxobutanoate transport, diffusion, mitochondrial (rxn09799_c)
   3-Methyl-2-oxobutanoate [extracellular] <-> 3-Methyl-2-oxobutanoate [cytosol]

36. 5,10-Methylenetetrahydrofolate transport, diffusion, mitochondrial (rxn09737_c)
   5-10-Methylenetetrahydrofolate [extracellular] <-> 5-10-Methylenetetrahydrofolate [cytosol]

37. manganese transport in via proton symport (rxn05618_c), EC 2.A.55.-.-
   Mn2+ [extracellular] + H+ [extracellular] <-> Mn2+ [cytosol] + H+ [cytosol]

38. fatty acid peroxisomal transport via ABC system (rxn09851_c)
   Tetradecenoyl-CoA [extracellular] + H2O [extracellular] + ATP [cytosol] <-> ADP [cytosol] + Phosphate [cytosol] + H+ [cytosol] + Tetradecenoyl-CoA [cytosol]

39. fatty acid peroxisomal transport (rxn09842_c)
   tetracosanoate [extracellular] <-> tetracosanoate [cytosol]

40. Trans-Rxnavi-26524.Ce.Brachyexp.Cpd0-1133_Cpd0-1133 (rxn29628_c)
   H+ [extracellular] + Celloheptaose [extracellular] <-> H+ [cytosol] + Celloheptaose [cytosol]

41. Light_rxn_1 (rxn31584_c)
   2 NADPH [cytosol] + O2 [cytosol] + 14 H+ [cytosol] -> 2 H2O [extracellular] + 2 NADP [cytosol] + 12 H+ [extracellular]

42. Thiamine Diphosphate Transport (Plastidial Membrane) (rxn32561_c)
   TPP [extracellular] <-> TPP [cytosol]

43. sulfoaceate transport via diffusion (extracellular to periplasm) (rxn09278_c)
   Sulfoacetate [extracellular] <-> Sulfoacetate [cytosol]

44. magnesium transport in/out via permease (no H+) (rxn05616_c), EC 1.A.35.-.-
   Mg [extracellular] <-> Mg [cytosol]

45. Quinolinate reversible mitochondrial transport (rxn09716_c)
   Quinolinate [extracellular] <-> Quinolinate [cytosol]

46. L-Lysine Transport Out Via Proton Antiport Reversible (rxn05305_c)
   L-Lysine [extracellular] + H+ [extracellular] <-> L-Lysine [cytosol] + H+ [cytosol]

47. Cotransport of L-alanine and H+ (rxn47859_c)
   2 L-Alanine [extracellular] + 2 H+ [extracellular] <-> 2 L-Alanine [cytosol] + 2 H+ [cytosol]

48. Cotransport of L-cysteine and H+ (rxn47074_c)
   2 H+ [extracellular] + 2 L-Cysteine [extracellular] <-> 2 H+ [cytosol] + 2 L-Cysteine [cytosol]

49. Cotransport of L-histidine and H+ (rxn44825_c)
   2 H+ [extracellular] + 2 L-Histidine [extracellular] <-> 2 H+ [cytosol] + 2 L-Histidine [cytosol]

50. Trans-Rxnbwi-115637.Ce.Maizeexp.Ile_Ile (rxn05244_c)
   H+ [extracellular] + L-Isoleucine [extracellular] <-> H+ [cytosol] + L-Isoleucine [cytosol]

51. Aspartate transport via proton symport (2 H) (periplasm) (rxn08169_c)
   L-Aspartate [extracellular] + 2 H+ [extracellular] <-> L-Aspartate [cytosol] + 2 H+ [cytosol]

52. Trans-Rxnbwi-115637.Ce.Maizeexp.Thr_Thr (rxn05300_c)
   H+ [extracellular] + L-Threonine [extracellular] <-> H+ [cytosol] + L-Threonine [cytosol]

53. Trans-Rxnbwi-115637.Ce.Maizeexp.Asn_Asn (rxn05508_c)
   H+ [extracellular] + L-Asparagine [extracellular] <-> H+ [cytosol] + L-Asparagine [cytosol]

54. Cotransport of L-leucine and H+ (rxn46214_c)
   2 H+ [extracellular] + 2 L-Leucine [extracellular] <-> 2 H+ [cytosol] + 2 L-Leucine [cytosol]

55. Trans-Rxnbwi-115637.Ce.Maizeexp.Trp_Trp (rxn05663_c), EC 2.A.3.1.-
   L-Tryptophan [extracellular] + H+ [extracellular] <-> L-Tryptophan [cytosol] + H+ [cytosol]

56. Cotransport of L-glycine and H+ (rxn42058_c)
   2 Glycine [extracellular] + 2 H+ [extracellular] <-> 2 Glycine [cytosol] + 2 H+ [cytosol]

57. - (rxn32502_c)
   L-Glutamate [extracellular] + L-Proline [extracellular] <-> L-Glutamate [cytosol] + L-Proline [cytosol]

58. L-tyrosine reversible transport via proton symport (periplasm) (rxn09338_c), EC 2.A.3.1.-
   H+ [extracellular] + L-Tyrosine [extracellular] <-> H+ [cytosol] + L-Tyrosine [cytosol]

59. sodium independent glutamine/arginine exchange (rxn27379_c)
   L-Arginine [extracellular] + L-Glutamine [extracellular] <-> L-Arginine [cytosol] + L-Glutamine [cytosol]

60. Trans-Rxnbwi-115637.Ce.Maizeexp.Val_Val (rxn05669_c)
   H+ [extracellular] + L-Valine [extracellular] <-> H+ [cytosol] + L-Valine [cytosol]

61. Cotransport of L-methionine and H+ (rxn47471_c)
   2 L-Methionine [extracellular] + 2 H+ [extracellular] <-> 2 L-Methionine [cytosol] + 2 H+ [cytosol]

62. Cotransport of L-serine and H+ (rxn42988_c)
   2 L-Serine [extracellular] + 2 H+ [extracellular] <-> 2 L-Serine [cytosol] + 2 H+ [cytosol]

63. Cotransport of L-phenylalanine and H+ (rxn40745_c)
   2 L-Phenylalanine [extracellular] + 2 H+ [extracellular] <-> 2 L-Phenylalanine [cytosol] + 2 H+ [cytosol]